One subsystem of Generated by homology with MetaCyc database (JunGeng/Microbiota-D3), a genome-scale metabolic model of Blautia hansenii DSM 20583: 5 reactions and 6 genes.

reaction | equation | compartment | EC | gene rule | PMID
1-deoxy-D-xylulose-5-phosphate synthase;1-deoxy-D-xylulose 5-phosphate synthase;1-deoxyxylulose-5-phosphate synthase | D-glyceraldehyde 3-phosphate + H+ + pyruvate => CO2 + 1-deoxy-D-xylulose 5-phosphate | system | 2.2.1.7 | dxs [WP_003019914.1] or CGC63_RS14080 [WP_003022364.1] | -
thiazole synthase;1-deoxy-D-xylulose 5-phosphate:thiol sulfurtransferase | 2-iminoacetate + 1-deoxy-D-xylulose 5-phosphate + C-terminal Gly-NH-CH(2)-C(O)SH residue => 2-[(2R,5Z)-2-carboxy-4-methylthiazol-5(2H)-ylidene]ethyl phosphate + C-terminal Gly-Gly residue + 2 H2O | system | 2.8.1.10 | CGC63_RS13230 [WP_009246568.1] | 14567704
2-iminoacetate synthase | NADPH + S-Adenosyl-L-methionine + L-tyrosine => 5'-deoxyadenosine + 4-methylphenol + 2-iminoacetate + L-methionine + NADP+ + H+ | system | 4.1.99.19 | thiH [WP_003023025.1] | 17403671
cysteine desulfurase;L-cysteine:[protein cysteine] sulfurtransferase | L-cysteine + -Cys- => L-alanine + C15812 | system | - | CGC63_RS11815 [WP_003022416.1] or nifS [WP_009246318.1] | -
cysteine :[Thil sulfur-protein cysteine] sulfurtransferase | C15812 + Sulfur-Carrier-Proteins-ThiI => -Cys- + C15812 | system | - | nifS [WP_009246318.1] | 12714048

Subsystem: thiazole biosynthesis I (facultative anaerobic bacteria)